Fructose and mannose metabolism in Bifidobacterium breve HPH0326
Subsystem of AGORA2 Bifidobacterium breve HPH0326, a genome-scale metabolic model of Bifidobacterium breve HPH0326, version 2.01. It holds 10 reactions and 5 genes.

1. D-Fructose 1-Phosphate D-Glyceraldehyde-3-Phosphate-Lyase (FBA2), EC 4.1.2.13
   D-Fructose 1-phosphate <=> Dihydroxyacetone phosphate + D-Glyceraldehyde  (cytosol)
   Genes: 6666666.58908.peg.178

2. L-fuculose 1-phosphate aldolase (FCLPA), EC 4.1.2.17
   L-Fuculose 1-phosphate <=> Dihydroxyacetone phosphate + (S)-lactaldehyde  (cytosol)

3. L-fucose isomerase (FCI), EC 5.3.1.25
   L-fucose <=> L-fuculose  (cytosol)

4. L-fuculokinase (FCLK), EC 2.7.1.51
   ATP + L-fuculose => ADP + L-Fuculose 1-phosphate + H+  (cytosol)

5. Hexokinase (D-Mannose:ATP) (HEX4), EC 2.7.1.1, 2.7.1.7
   ATP + D-Mannose => ADP + H+ + D-Mannose 6-phosphate  (cytosol)

6. Mannose-6-Phosphate Isomerase (MAN6PI), EC 5.3.1.8
   D-Mannose 6-phosphate <=> D-Fructose 6-phosphate  (cytosol)

7. D-Fructose-6-phosphate D-erythrose-4-phosphate-lyase (F6PE4PL), EC 4.1.2.22
   D-Fructose 6-phosphate + phosphate => Acetyl phosphate + D-Erythrose 4-phosphate + H2O  (cytosol)
   Genes: 6666666.58908.peg.2051

8. Alpha-galactosidase (EC 3.2.1.22) (MANA4)
   H2O + mannotriose (beta-1,4) <=> D-Galactose + Melibiose  (cytosol)
   Genes: 6666666.58908.peg.336 or 6666666.58908.peg.8

9. D-Sorbitol Dehydrogenase (D-Fructose Producing) (SBTD_D2), EC 1.1.1.14, 1.1.1.15
   NAD+ + D-glucitol => D-Fructose + H+ + NADH  (cytosol)
   Genes: 6666666.58908.peg.1145

10. Hexokinase (D-Fructose:ATP) (HEX7), EC 2.7.1.1, 2.7.1.4
   ATP + D-Fructose => ADP + D-Fructose 6-phosphate + H+  (cytosol)

Genes: 6666666.58908.peg.2051, 6666666.58908.peg.178, 6666666.58908.peg.336, 6666666.58908.peg.8, 6666666.58908.peg.1145